output_pathwaytools_HS (PaulineGHG/aucomana): 1-butanol autotrophic biosynthesis (engineered)
Organism: an organism or community that the file does not name
5 reactions and 7 genes.

1. phosphopyruvate hydratase
   2-phospho-D-glycerate <-> H2O + phosphoenolpyruvate  (cytosol)
   Genes: EcHS_A2923

2. pyruvate kinase I
   H+ + phosphoenolpyruvate + ADP -> pyruvate + ATP  (cytosol)
   Genes: (EcHS_A1947) or (EcHS_A1757)

3. pyruvate dehydrogenase (cytochrome)
   pyruvate + coenzyme A + NAD+ -> acetyl-CoA + CO2 + NADH  (cytosol)
   Genes: EcHS_A0975

4. 2,3-bisphosphoglycerate-dependent phosphoglycerate mutase
   2-phospho-D-glycerate <-> 3-phospho-D-glycerate  (cytosol)
   Genes: (EcHS_A3824) or (EcHS_A0809)

5. phosphoglycerate kinase
   3-phospho-D-glycerate + ATP <-> 3-phospho-D-glyceroyl phosphate + ADP  (cytosol)
   Genes: EcHS_A3084

Genes: EcHS_A2923, EcHS_A3824, EcHS_A0809, EcHS_A1947, EcHS_A1757, EcHS_A3084, EcHS_A0975